Phospholipid Biosynthesis CL(16:1(9Z)/16:1(9Z)/14:0/15:0cycw5) (SMP0001526, PW001511)

Organism: Escherichia coli
Category: Metabolite Pathway / Metabolic

Summary:
Phospholipids are membrane components in E. coli. The major phospholipids of E. coli are phosphatidylethanolamine, phosphatidylglycerol, and cardiolipin. All phospholipids contain sn-glycerol-3-phosphate esterified with fatty acids at the sn-1 and sn-2 positions. The reaction starts from a glycerone phosphate (dihydroxyacetone phosphate) produced in glycolysis. The glycerone phosphate is transformed into an sn-glycerol 3-phosphate (glycerol 3 phosphate) by NADPH-driven glycerol-3-phosphate dehydrogenase. sn-Glycerol 3-phosphate is transformed to a 1-acyl-sn-glycerol 3-phosphate (lysophosphatidic acid). This can be achieved by an sn-glycerol-3-phosphate acyltransferase that interacts either with a long-chain acyl-CoA or with an acyl-[acp]. The 1-acyl-sn-glycerol 3-phosphate is transformed into a 1,2-diacyl-sn-glycerol 3-phosphate (phosphatidic acid) through a 1-acylglycerol-3-phosphate O-acyltransferase. This compound is then converted into a CPD-diacylglycerol through a CTP phosphatidate cytididyltransferase. CPD-diacylglycerol can be transformed either into an L-1-phosphatidylserine or an L-1-phosphatidylglycerol-phosphate through a phosphatidylserine synthase or a phosphatidylglycerophosphate synthase, respectively. The L-1-phosphatidylserine transforms into L-1-phosphatidylethanolamine through a phosphatidylserine decarboxylase. On the other hand, L-1-phosphatidylglycerol-phosphate gets transformed into an L-1-phosphatidyl-glycerol through a phosphatidylglycerophosphatase. These 2 products combine to produce a cardiolipin and an ethanolamine. The L-1 phosphatidyl-glycerol can also interact with cardiolipin synthase resulting in a glycerol and a cardiolipin.

Steps:
1. Dihydroxyacetone phosphate + Hydrogen Ion + NADPH => NADP + Glycerol 3-phosphate; enzyme: glycerol-3-phosphate dehydrogenase (aerobic) (gpsA); EC 1.1.1.94
2. Acyl carrier protein (acpP) + Glycerol 3-phosphate => Acyl carrier protein (acpP) + LPA(18:1(9Z)/0:0); enzyme: Glycerol-3-phosphate acyltransferase (plsB)
3. LPA(18:1(9Z)/0:0) + Stearoyl-CoA => Coenzyme A + DG(19:1(9Z)/18:1(9Z)/0:0); enzyme: 1-acyl-sn-glycerol-3-phosphate acyltransferase (plsC)
4. Cytidine triphosphate + Hydrogen Ion + DG(19:1(9Z)/18:1(9Z)/0:0) => CDP-DG(19:1(9Z)/18:1(9Z)) + Pyrophosphate; enzyme: Phosphatidate cytidylyltransferase (cdsA)
5. CDP-DG(19:1(9Z)/18:1(9Z)) + Glycerol 3-phosphate => Cytidine monophosphate + Hydrogen Ion + PGP(18:1(9Z)/18:1(9Z)); enzyme: CDP-diacylglycerol--glycerol-3-phosphate 3-phosphatidyltransferase (pgsA)
6. CDP-DG(19:1(9Z)/18:1(9Z)) + L-Serine => Cytidine monophosphate + Hydrogen Ion + PS(19:iso/18:1(9Z)); enzyme: CDP-diacylglycerol--serine O-phosphatidyltransferase (pssA)
7. Acyl carrier protein (acpP) + LPA(18:1(9Z)/0:0) => Acyl carrier protein (acpP) + DG(19:1(9Z)/18:1(9Z)/0:0); enzyme: 1-acyl-sn-glycerol-3-phosphate acyltransferase (plsC)
8. Octadecenoyl-CoA (N-C18:1CoA) + Glycerol 3-phosphate => Coenzyme A + LPA(18:1(9Z)/0:0); enzyme: Glycerol-3-phosphate acyltransferase (plsB)
9. Hydrogen Ion + PS(15:0cyclo/14:0(3-OH)) => PE(15:0cyclo/14:0(3-OH)) + Carbon dioxide; enzyme: Phosphatidylserine decarboxylase proenzyme (psd)
10. PGP(16:1(9Z)/16:1(9Z)) + Water => PG(16:1(9Z)/16:1(9Z)) + Phosphate; enzyme: phosphatidylglycerophosphatase (pgpB, pgpA)
11. PE(15:0cyclo/14:0(3-OH)) + PG(16:1(9Z)/16:1(9Z)) => Ethanolamine + CL(16:1(9Z)/16:1(9Z)/14:0/15:0cyclo); enzyme: cardiolipin synthase c (clsC)
12. 2 PG(16:1(9Z)/16:1(9Z)) => Glycerol + CL(16:1(9Z)/16:1(9Z)/16:1(9Z)/16:1(9Z)); enzyme: cardiolipin synthase (clsB, clsA)

Linked pathways:
glycolysis and pyruvate dehydrogenase (SMP00807)

Proteins:
1-acyl-sn-glycerol-3-phosphate acyltransferase (plsC, P26647); Cardiolipin synthase (clsA, P0A6H8); Glycerol-3-phosphate dehydrogenase [NAD(P)+] (gpsA, P0A6S7); Phosphatidylglycerophosphatase A (pgpA, P18200); CDP-diacylglycerol--serine O-phosphatidyltransferase (pssA, P23830); Putative cardiolipin synthase ybhO (clsB, P0AA84); Acyl carrier protein (acpP, P0A6A8); Glycerol-3-phosphate acyltransferase (plsB, P0A7A7); CDP-diacylglycerol--glycerol-3-phosphate 3-phosphatidyltransferase (pgsA, P0ABF8); cardiolipin synthase c (clsC, P75919); Phosphatidate cytidylyltransferase (cdsA, P0ABG1); Phosphatidylserine decarboxylase proenzyme (psd, P0A8K1); Phosphatidylglycerophosphatase B (pgpB, P0A924)

Metabolites:
CDP-DG(19:1(9Z)/18:1(9Z)); CL(16:1(9Z)/16:1(9Z)/14:0/15:0cyclo); CL(16:1(9Z)/16:1(9Z)/16:1(9Z)/16:1(9Z)); Carbon dioxide; Coenzyme A; Cytidine monophosphate; Cytidine triphosphate; DG(19:1(9Z)/18:1(9Z)/0:0); Dihydroxyacetone phosphate; Ethanolamine; Glycerol; Glycerol 3-phosphate; Hydrogen Ion; L-Serine; LPA(18:1(9Z)/0:0); NADP; NADPH; Octadecenoyl-CoA (N-C18:1CoA); PE(15:0cyclo/14:0(3-OH)); PG(16:1(9Z)/16:1(9Z)); PGP(16:1(9Z)/16:1(9Z)); PGP(18:1(9Z)/18:1(9Z)); PS(15:0cyclo/14:0(3-OH)); PS(19:iso/18:1(9Z)); Phosphate; Pyrophosphate; Stearoyl-CoA; Water

References:
PMID 26443744, PMID 8041620, PMID 9278503, PMID 16738553, PMID 10074094, PMID 6251087, PMID 6997313, PMID 1557036, PMID 2995358, PMID 2002065, PMID 9205837, PMID 3042771, PMID 7610040, PMID 3003065, PMID 8195097, PMID 9097040, PMID 2846511, PMID 8940025